Model Exported from COBRA Toolbox (jzavorskas/GCB_Diatom): Peptidoglycan biosynthesis
Organism: an organism or community that the file does not name
14 reactions and 8 genes.

1. Undecaprenyl-diphosphate phosphohydrolase, EC 3.6.1.27
   H2O + Bactoprenyl diphosphate => Phosphate + 2 H+ + Undecaprenylphosphate  (vegetative cytoplasm)
   Genes: A3776_RS05040

2. UDP-N-acetylmuramoyl-L-alanyl-gamma-D-glutamyl-meso-2,6-diaminopimeloyl-D-alanyl-D-alanine:undecaprenyl-phosphate phospho-N-acetylmuramoyl-pentapeptide-transferase, EC 2.7.8.13
   Undecaprenylphosphate + UDP-N-acetylmuramoyl-L-alanyl-D-glutamyl-6-carboxy-L-lysyl-D-alanyl- D-alanine => UMP + Undecaprenyl-diphospho-N-acetylmuramoyl-L-alanyl-D-glutamyl-meso-2-6-diaminopimeloyl-D-alanyl-D-alanine  (vegetative cytoplasm)
   Genes: A3776_RS04145

3. UDP-N-acetyl-D-glucosamine:undecaprenyl-diphospho-N-acetylmuramoyl-L-alanyl-gamma-D-glutamyl-meso-2,6-diaminopimeloyl-D-alanyl-D-alanine 4-beta-N-acetylglucosaminlytransferase, EC 2.4.1.227
   UDP-N-acetylglucosamine + Undecaprenyl-diphospho-N-acetylmuramoyl-L-alanyl-D-glutamyl-meso-2-6-diaminopimeloyl-D-alanyl-D-alanine => UDP + Undecaprenyl-diphospho-N-acetylmuramoyl--N-acetylglucosamine-L-ala-D-glu-meso-2-6-diaminopimeloyl-D-ala-D-ala  (vegetative cytoplasm)
   Genes: A3776_RS20650

4. peptgly_syn
   H2O + Undecaprenyl-diphospho-N-acetylmuramoyl--N-acetylglucosamine-L-ala-D-glu-meso-2-6-diaminopimeloyl-D-ala-D-ala => D-Alanine + Undecaprenylphosphate + Peptidoglycan  (vegetative cytoplasm)
   Genes: A3776_RS01595 and A3776_RS17810

5. UDP-N-acetyl-D-glucosamine:N-acetyl-alpha-D-muramyl(oyl-L-Ala-gamma-D-Glu-L-Lys-D-Ala-D-Ala)-diphosphoundecaprenol 4-beta-N-acetylglucosaminlytransferase, EC 2.4.1.227
   UDP-N-acetylglucosamine + MurAc(oyl-L-Ala-D-gamma-Glu-L-Lys-D-Ala-D-Ala)-diphospho- undecaprenol <=> UDP + Undecaprenyl-diphospho-N-acetylmuramoyl-(N-acetylglucosamine)-L-alanyl-gamma-D-glutamyl-L-lysyl-D-alanyl-D-alanine  (vegetative cytoplasm)
   Genes: A3776_RS20650

6. N-Acetylmuramoyl-Ala amidohydrolase
   H2O + N-Acetylmuramoyl-Ala <=> L-Alanine + N-Acetylmuramate  (vegetative cytoplasm)
   Genes: A3776_RS15610 or A3776_RS15615

7. peptidoglycan-N-acetylglucosamine amidohydrolase, EC 3.5.1.104
   H2O + Peptideglycan(N-acetyl-D-glucosamine) <=> Acetate + Deacetylated peptidoglycan  (vegetative cytoplasm)
   Genes: A3776_RS07465

8. Undecaprenyl-diphosphate phosphohydrolase, EC 3.6.1.27
   H2O + Bactoprenyl diphosphate => Phosphate + 2 H+ + Undecaprenylphosphate  (heterocyst cytoplasm)
   Genes: A3776_RS05040

9. UDP-N-acetylmuramoyl-L-alanyl-gamma-D-glutamyl-meso-2,6-diaminopimeloyl-D-alanyl-D-alanine:undecaprenyl-phosphate phospho-N-acetylmuramoyl-pentapeptide-transferase, EC 2.7.8.13
   Undecaprenylphosphate + UDP-N-acetylmuramoyl-L-alanyl-D-glutamyl-6-carboxy-L-lysyl-D-alanyl- D-alanine => UMP + Undecaprenyl-diphospho-N-acetylmuramoyl-L-alanyl-D-glutamyl-meso-2-6-diaminopimeloyl-D-alanyl-D-alanine  (heterocyst cytoplasm)
   Genes: A3776_RS04145

10. UDP-N-acetyl-D-glucosamine:undecaprenyl-diphospho-N-acetylmuramoyl-L-alanyl-gamma-D-glutamyl-meso-2,6-diaminopimeloyl-D-alanyl-D-alanine 4-beta-N-acetylglucosaminlytransferase, EC 2.4.1.227
   UDP-N-acetylglucosamine + Undecaprenyl-diphospho-N-acetylmuramoyl-L-alanyl-D-glutamyl-meso-2-6-diaminopimeloyl-D-alanyl-D-alanine => UDP + Undecaprenyl-diphospho-N-acetylmuramoyl--N-acetylglucosamine-L-ala-D-glu-meso-2-6-diaminopimeloyl-D-ala-D-ala  (heterocyst cytoplasm)
   Genes: A3776_RS20650

11. peptgly_syn
   H2O + Undecaprenyl-diphospho-N-acetylmuramoyl--N-acetylglucosamine-L-ala-D-glu-meso-2-6-diaminopimeloyl-D-ala-D-ala => D-Alanine + Undecaprenylphosphate + Peptidoglycan  (heterocyst cytoplasm)
   Genes: A3776_RS01595 and A3776_RS17810

12. UDP-N-acetyl-D-glucosamine:N-acetyl-alpha-D-muramyl(oyl-L-Ala-gamma-D-Glu-L-Lys-D-Ala-D-Ala)-diphosphoundecaprenol 4-beta-N-acetylglucosaminlytransferase, EC 2.4.1.227
   UDP-N-acetylglucosamine + MurAc(oyl-L-Ala-D-gamma-Glu-L-Lys-D-Ala-D-Ala)-diphospho- undecaprenol <=> UDP + Undecaprenyl-diphospho-N-acetylmuramoyl-(N-acetylglucosamine)-L-alanyl-gamma-D-glutamyl-L-lysyl-D-alanyl-D-alanine  (heterocyst cytoplasm)
   Genes: A3776_RS20650

13. N-Acetylmuramoyl-Ala amidohydrolase
   H2O + N-Acetylmuramoyl-Ala <=> L-Alanine + N-Acetylmuramate  (heterocyst cytoplasm)
   Genes: A3776_RS15610 or A3776_RS15615

14. peptidoglycan-N-acetylglucosamine amidohydrolase, EC 3.5.1.104
   H2O + Peptideglycan(N-acetyl-D-glucosamine) <=> Acetate + Deacetylated peptidoglycan  (heterocyst cytoplasm)
   Genes: A3776_RS07465